Pantothenate and CoA biosynthesis in Arabidopsis thaliana
Subsystem of Model Exported from COBRA Toolbox (emilpaulitz/PCM), a genome-scale metabolic model of Arabidopsis thaliana. It holds 7 reactions and 12 genes.

1. L-Valine:2-oxoglutarate aminotransferase, EC 2.6.1.42
   alpha-Ketoglutarate, 2-Oxoglutarate + L-Valine <=> Glutamate + 3-Methyl-2-oxobutanoate  (chloroplast)
   Genes: LOC4331322 or LOC4336645 or LOC4339583
   Rhea 24813, 24814; KEGG R01214; MetaNetX MNXR96230

2. (R)-2,3-Dihydroxy-3-methylbutanoate hydro-lyase, EC 4.2.1.9
   (R)-2,3-dihydroxy-3-methylbutanoate <=> H2O, water + 3-Methyl-2-oxobutanoate  (chloroplast)
   Genes: LOC4346318 or lcl_NC_029263.1_prot_XP_015649747.1_2817
   Rhea 20936, 20937; KEGG R04441; MetaNetX MNXR97358

3. 3-aminopropanal:NAD+ oxidoreductase, EC 1.2.1.19, 1.2.1.3, 1.2.1.5
   H2O, water + NAD+ + 3-Aminopropanal => NADH + H+, proton + beta-Alanine  (chloroplast)
   Genes: ALDH3I1 or ALDH10A8
   Rhea 30695, 30696; KEGG R00904; MetaNetX MNXR152952
   Note: Imported from aragem model, gpr from Uniprot

4. (R)-2,3-dihydroxy-3-methylbutanoate:NADP+ oxidoreductase (isomerizing), EC 1.1.1.86
   NADP+ + (R)-2,3-dihydroxy-3-methylbutanoate <=> NADPH + H+, proton + 2-Acetolactate  (chloroplast)
   Genes: LOC4325375 or LOC4339677 or lcl_NC_029256.1_prot_XP_015618511.1_3138 or lcl_NC_029260.1_prot_XP_015640421.1_3183
   Rhea 22068, 22069; KEGG R04439; MetaNetX MNXR173045

5. 5,6-Dihydrouracil:NADP+ oxidoreductase, EC 1.3.1.2
   NADP+ + 5,6-Dihydrouracil <=> NADPH + H+, proton + Uracil  (chloroplast)
   Genes: PYD1
   Rhea 18093, 18094; KEGG R00978; MetaNetX MNXR198955

6. 3-ureidopropanoate amidohydrolase, EC 3.5.1.6
   H2O, water + H+, proton + 3-Ureidopropionate => CO2, carbon dioxide + Ammonia + beta-Alanine  (chloroplast)
   Genes: unknown gene
   Rhea 11184, 11185; KEGG R00905; MetaNetX MNXR96347
   Note: Evidence and GPR from Uniprot or BRENDA

7. 5,6-dihydrouracil amidohydrolase, EC 3.5.2.2
   H2O, water + 5,6-Dihydrouracil <=> 3-Ureidopropionate  (chloroplast)
   Genes: unknown gene
   Rhea 16121, 16122; KEGG R02269; MetaNetX MNXR97432
   Note: Evidence and GPR from Uniprot or BRENDA

Genes: LOC4331322, LOC4336645, LOC4339583, LOC4325375, LOC4339677, lcl_NC_029256.1_prot_XP_015618511.1_3138, lcl_NC_029260.1_prot_XP_015640421.1_3183, LOC4346318, lcl_NC_029263.1_prot_XP_015649747.1_2817, ALDH3I1, ALDH10A8, PYD1